Metabolic pathways - Escherichia sp. F1 (part 7 of 9)
KEGG pathway esf01100
Organism: Escherichia sp. F1 (Prokaryotes > Bacteria > Enterobacteria > Escherichia)
The steps and any description are KEGG's general ones. This genome's genes are matched to them by orthology.
Only part of this genome's gene assignments is listed here.

Further reactions
- GTP <=> Guanosine 3'-diphosphate 5'-triphosphate. ATP + GTP <=> AMP + Guanosine 3'-diphosphate 5'-triphosphate (R00429, EC 2.7.6.5). Catalysed by GTP pyrophosphokinase: relA (ACK8NJ_05080); GTP diphosphokinase / guanosine-3',5'-bis(diphosphate) 3'-diphosphatase: spoT (ACK8NJ_00335).
- Guanosine 3'-diphosphate 5'-triphosphate <=> Guanosine 3',5'-bis(diphosphate). Guanosine 3'-diphosphate 5'-triphosphate + H2O <=> Guanosine 3',5'-bis(diphosphate) + Orthophosphate (R03409, EC 3.6.1.11, 3.6.1.40). Catalysed by exopolyphosphatase / guanosine-5'-triphosphate,3'-diphosphate pyrophosphatase: ppx (ACK8NJ_06330), gppA (ACK8NJ_23405).
- Guanosine 3',5'-bis(diphosphate) <=> GDP. Guanosine 3',5'-bis(diphosphate) + H2O <=> GDP + Diphosphate (R00336, EC 3.1.7.2). Catalysed by GTP diphosphokinase / guanosine-3',5'-bis(diphosphate) 3'-diphosphatase: spoT.
- GDP <=> GTP. GTP + Pyruvate <=> GDP + Phosphoenolpyruvate (R00430, EC 2.7.1.40). Catalysed by pyruvate kinase: pyk, pykF.
- GTP <=> 3',5'-Cyclic GMP. GTP <=> 3',5'-Cyclic GMP + Diphosphate (R00434, EC 4.6.1.1). Catalysed by adenylate cyclase, class 1: cyaA (ACK8NJ_23265).
- GMP <=> Guanosine. ATP + Guanosine <=> ADP + GMP (R01228, EC 2.7.1.73). Catalysed by inosine kinase: gsk (ACK8NJ_17365).
- Guanine <=> GMP. GMP + Diphosphate <=> Guanine + 5-Phospho-alpha-D-ribose 1-diphosphate (R01229, EC 2.4.2.22, 2.4.2.8). Catalysed by hypoxanthine phosphoribosyltransferase: hpt (ACK8NJ_19230); xanthine phosphoribosyltransferase: gpt (ACK8NJ_18490).
- Xanthine <=> Xanthosine 5'-phosphate. Xanthosine 5'-phosphate + Diphosphate <=> Xanthine + 5-Phospho-alpha-D-ribose 1-diphosphate (R02142, EC 2.4.2.22, 2.4.2.8). Catalysed by hypoxanthine phosphoribosyltransferase: hpt; xanthine phosphoribosyltransferase: gpt.
- Xanthosine 5'-phosphate <=> Xanthosine. Xanthosine 5'-phosphate + H2O <=> Xanthosine + Orthophosphate (R02719, EC 3.1.3.5). Catalysed by 5'-nucleotidase: nagD; 5'/3'-nucleotidase: surE; 5'-nucleotidase / UDP-sugar diphosphatase: ushA.
- Xanthosine <=> Xanthine. Xanthosine + Orthophosphate <=> Xanthine + alpha-D-Ribose 1-phosphate (R02297, EC 2.4.2.1). Catalysed by purine-nucleoside phosphorylase: xapA; purine-nucleoside phosphorylase: deoD; purine/pyrimidine-nucleoside phosphorylase: ppnP.
- dGTP <=> Deoxyguanosine. dGTP + H2O <=> Deoxyguanosine + Triphosphate (R01856, EC 3.1.5.1). Catalysed by dGTPase: dgt (ACK8NJ_19045).
- Deoxyguanosine <=> dGMP. dGMP + H2O <=> Deoxyguanosine + Orthophosphate (R01968, EC 3.1.3.5, 3.1.3.89). Catalysed by 5'-nucleotidase: nagD; 5'/3'-nucleotidase: surE; 5'-deoxynucleotidase: yfbR (ACK8NJ_07570); 5'-nucleotidase / UDP-sugar diphosphatase: ushA.
- Deoxyguanosine <=> Guanine. Deoxyguanosine + Orthophosphate <=> Guanine + 2-Deoxy-D-ribose 1-phosphate (R01969, EC 2.4.2.1). Catalysed by purine-nucleoside phosphorylase: xapA; purine-nucleoside phosphorylase: deoD.
- GTP <=> dGTP. GTP + Formate <=> dGTP + CO2 + H2O (R11633, EC 1.1.98.6). Catalysed by ribonucleoside-triphosphate reductase (formate): nrdD (ACK8NJ_20625).
- Dihydrofolate <=> Folate. Dihydrofolate + NAD+ <=> Folate + NADH + H+ (R02235, EC 1.5.1.3). Catalysed by dihydrofolate reductase: folA.
- Folate <=> Tetrahydrofolate. Tetrahydrofolate + 2 NAD+ <=> Folate + 2 NADH + 2 H+ (R00937, EC 1.5.1.3). Catalysed by dihydrofolate reductase: folA.
- Tetrahydrofolate <=> 10-Formyltetrahydrofolate. 10-Formyltetrahydrofolate + H2O <=> Formate + Tetrahydrofolate (R00944, EC 3.5.1.10). Catalysed by formyltetrahydrofolate deformylase: purU (ACK8NJ_13300).
- Tetrahydrofolate <=> 10-Formyltetrahydrofolate. L-Methionyl-tRNA + 10-Formyltetrahydrofolate <=> Tetrahydrofolate + N-Formylmethionyl-tRNA (R03940, EC 2.1.2.9). Catalysed by methionyl-tRNA formyltransferase: fmt (ACK8NJ_02200).
- Tetrahydrofolate <=> 5,10-Methenyltetrahydrofolate. 5'-Phosphoribosylglycinamide + 5,10-Methenyltetrahydrofolate + H2O <=> 5'-Phosphoribosyl-N-formylglycinamide + Tetrahydrofolate (R04326, EC 2.1.2.2). Catalysed by phosphoribosylglycinamide formyltransferase 1: purN.
- Folate <=> Tetrahydrofolate. Tetrahydrofolate + 2 NADP+ <=> Folate + 2 NADPH + 2 H+ (R00940, EC 1.5.1.3). Catalysed by dihydrofolate reductase: folA.
- Dihydrofolate <=> Folate. Dihydrofolate + NADP+ <=> Folate + NADPH + H+ (R02236, EC 1.5.1.3). Catalysed by dihydrofolate reductase: folA.
- Hydrogen sulfide <=> Thiosulfate. Thiosulfate + Menaquinol <=> Sulfite + Hydrogen sulfide + Menaquinone (R10149, EC 1.8.5.5). Catalysed by thiosulfate reductase cytochrome b subunit: phsC (ACK8NJ_10885).
- Thiosulfate <=> Sulfite. Thiosulfate + Cyanide ion <=> Sulfite + Thiocyanate (R01931, EC 2.8.1.1). Catalysed by thiosulfate/3-mercaptopyruvate sulfurtransferase: sseA; thiosulfate sulfurtransferase: glpE (ACK8NJ_01540).
- P1,P4-Bis(5'-adenosyl)tetraphosphate <=> ADP. P1,P4-Bis(5'-adenosyl)tetraphosphate + H2O <=> 2 ADP (R00125, EC 3.6.1.41). Catalysed by bis(5'-nucleosyl)-tetraphosphatase (symmetrical): apaH (ACK8NJ_19605).
- AMP <=> Adenine. AMP + H2O <=> Adenine + D-Ribose 5-phosphate (R00182, EC 3.2.2.4). Catalysed by AMP nucleosidase: amn (ACK8NJ_09310); pyrimidine/purine-5'-nucleotide nucleosidase: ppnN (ACK8NJ_05025).
- Adenosine <=> Adenine. Adenosine + Orthophosphate <=> Adenine + alpha-D-Ribose 1-phosphate (R01561, EC 2.4.2.1). Catalysed by purine-nucleoside phosphorylase: xapA; purine-nucleoside phosphorylase: deoD; purine/pyrimidine-nucleoside phosphorylase: ppnP.
- AMP <=> Adenine. AMP + Diphosphate <=> Adenine + 5-Phospho-alpha-D-ribose 1-diphosphate (R00190, EC 2.4.2.7). Catalysed by adenine phosphoribosyltransferase: apt (ACK8NJ_17405).
- ATP <=> AMP. ATP + H2O <=> AMP + Diphosphate (R00087, EC 3.6.1.9). Catalysed by nucleoside triphosphate diphosphatase: mazG.
- ATP <=> 3',5'-Cyclic AMP. ATP <=> 3',5'-Cyclic AMP + Diphosphate (R00089, EC 4.6.1.1). Catalysed by adenylate cyclase, class 1: cyaA.
- 3',5'-Cyclic AMP <=> AMP. 3',5'-Cyclic AMP + H2O <=> AMP (R00191, EC 3.1.4.53). Catalysed by 3',5'-cyclic-AMP phosphodiesterase: cpdA (ACK8NJ_03405).
- dATP <=> dADP. dATP + Pyruvate <=> dADP + Phosphoenolpyruvate (R01138, EC 2.7.1.40). Catalysed by pyruvate kinase: pyk, pykF.
- dADP <=> dAMP. ATP + dAMP <=> ADP + dADP (R01547, EC 2.7.4.3). Catalysed by adenylate kinase: adk.
- dAMP <=> Deoxyadenosine. dAMP + H2O <=> Deoxyadenosine + Orthophosphate (R02088, EC 3.1.3.5, 3.1.3.89). Catalysed by 5'-nucleotidase: nagD; 5'/3'-nucleotidase: surE; 5'-deoxynucleotidase: yfbR; 5'-nucleotidase / UDP-sugar diphosphatase: ushA.
- Deoxyadenosine <=> Deoxyinosine. Deoxyadenosine + H2O <=> Deoxyinosine + Ammonia (R02556, EC 3.5.4.4). Catalysed by adenosine deaminase: add.
- Deoxyadenosine <=> Adenine. Deoxyadenosine + Orthophosphate <=> Adenine + 2-Deoxy-D-ribose 1-phosphate (R02557, EC 2.4.2.1). Catalysed by purine-nucleoside phosphorylase: xapA; purine-nucleoside phosphorylase: deoD.
- ATP <=> dATP. ATP + Formate <=> dATP + CO2 + H2O (R11634, EC 1.1.98.6). Catalysed by ribonucleoside-triphosphate reductase (formate): nrdD.
- Methanesulfonic acid <=> Sulfite. Methanesulfonic acid + Reduced FMN + Oxygen <=> FMN + Sulfite + H2O + Formaldehyde (R10206, EC 1.14.14.34, 1.14.14.5). Catalysed by alkanesulfonate monooxygenase: ssuD (ACK8NJ_15195).
- Dimethyl sulfide <=> Dimethyl sulfoxide. Dimethyl sulfide + Menaquinone + H2O <=> Dimethyl sulfoxide + Menaquinol (R09501, EC 1.8.5.3). Catalysed by anaerobic dimethyl sulfoxide reductase subunit A: dmsA (ACK8NJ_15400); anaerobic dimethyl sulfoxide reductase subunit B: dmsB (ACK8NJ_15395); anaerobic dimethyl sulfoxide reductase subunit C: dmsC (ACK8NJ_15390).
- Cob(I)yrinate a,c diamide <=> Adenosyl cobyrinate a,c diamide. Cob(I)yrinate a,c diamide + ATP <=> Adenosyl cobyrinate a,c diamide + Triphosphate (R05220, EC 2.5.1.17). Catalysed by cob(I)alamin adenosyltransferase: cobO.
- 1-(5'-Phosphoribosyl)-5-amino-4-imidazolecarboxamide <=> 5-Amino-4-imidazolecarboxyamide. 1-(5'-Phosphoribosyl)-5-amino-4-imidazolecarboxamide + Diphosphate <=> 5-Amino-4-imidazolecarboxyamide + 5-Phospho-alpha-D-ribose 1-diphosphate (R04378, EC 2.4.2.7). Catalysed by adenine phosphoribosyltransferase: apt.
- IMP <=> Inosine. ATP + Inosine <=> ADP + IMP (R01131, EC 2.7.1.73). Catalysed by inosine kinase: gsk.
- Hypoxanthine <=> Adenine. Adenine + H2O <=> Hypoxanthine + Ammonia (R01244, EC 3.5.4.2). Catalysed by adenine deaminase: adeD (ACK8NJ_00205).
- Hypoxanthine <=> Deoxyinosine. Deoxyinosine + Orthophosphate <=> Hypoxanthine + 2-Deoxy-D-ribose 1-phosphate (R02748, EC 2.4.2.1). Catalysed by purine-nucleoside phosphorylase: xapA; purine-nucleoside phosphorylase: deoD.
- IMP <=> Hypoxanthine. IMP + Diphosphate <=> Hypoxanthine + 5-Phospho-alpha-D-ribose 1-diphosphate (R01132, EC 2.4.2.8). Catalysed by hypoxanthine phosphoribosyltransferase: hpt.
- IMP <=> GMP. IMP + Ammonia + NADP+ <=> GMP + NADPH + H+ (R01134, EC 1.7.1.7). Catalysed by GMP reductase: guaC (ACK8NJ_19330).
- Dimethylallyl diphosphate <=> tRNA containing 6-isopentenyladenosine. Dimethylallyl diphosphate + tRNA adenine <=> Diphosphate + tRNA containing 6-isopentenyladenosine (R01122, EC 2.5.1.75). Catalysed by tRNA dimethylallyltransferase: miaA (ACK8NJ_20960).
- 3-Methyl-2-oxobutanoic acid <=> L-Valine. L-Valine + Pyruvate <=> 3-Methyl-2-oxobutanoic acid + L-Alanine (R01215, EC 2.6.1.66). Catalysed by valine--pyruvate aminotransferase: avtA (ACK8NJ_00710); alanine-synthesizing transaminase: alaA.
- 2-Oxobutanoate <=> Propanoyl-CoA. 2-Oxobutanoate + CoA <=> Propanoyl-CoA + Formate (R06987, EC 2.3.1.54). Catalysed by formate C-acetyltransferase: tdcE, pflB.
- alpha-D-Glucose <=> D-Fructose (R00878, EC 5.3.1.5). Catalysed by xylose isomerase: xylA (ACK8NJ_00745).
- D-Fructose 1-phosphate <=> Glycerone phosphate. D-Fructose 1-phosphate <=> Glycerone phosphate + D-Glyceraldehyde (R02568, EC 4.1.2.13). Catalysed by fructose-bisphosphate aldolase, class II: fbaA; fructose-bisphosphate aldolase, class I: fbaB.
- D-Fructose 1-phosphate <=> D-Fructose 1,6-bisphosphate. ATP + D-Fructose 1-phosphate <=> ADP + D-Fructose 1,6-bisphosphate (R13203, EC 2.7.1.56). Catalysed by 1-phosphofructokinase: fruK (ACK8NJ_08415).
- D-Mannose <=> D-Mannose 6-phosphate. Protein N(pi)-phospho-L-histidine + D-Mannose <=> Protein histidine + D-Mannose 6-phosphate (R02630, EC 2.7.1.191). Catalysed by mannose PTS system EIIAB component: manX (ACK8NJ_10125); mannose PTS system EIIC component: manY (ACK8NJ_10120); mannose PTS system EIID component: manZ (ACK8NJ_10115).
- D-Fructose <=> D-Fructose 1-phosphate. Protein N(pi)-phospho-L-histidine + D-Fructose <=> Protein histidine + D-Fructose 1-phosphate (R03232, EC 2.7.1.202). Catalysed by fructose PTS system EIIBC or EIIC component: fruA (ACK8NJ_08420).
- alpha-D-Glucose <=> beta-D-Glucose (R01602, EC 5.1.3.3). Catalysed by aldose 1-epimerase: ACK8NJ_22880.
- beta-D-Glucose <=> beta-D-Glucose 6-phosphate. ATP + beta-D-Glucose <=> ADP + beta-D-Glucose 6-phosphate (R01600, EC 2.7.1.2). Catalysed by glucokinase: glk.
- alpha-D-Glucose 6-phosphate <=> alpha-D-Glucose. Protein N(pi)-phospho-L-histidine + D-Glucose <=> Protein histidine + alpha-D-Glucose 6-phosphate (R02738, EC 2.7.1.199). Catalysed by sugar PTS system EIIA component: crr (ACK8NJ_06720); glucose PTS system EIICB or EIICBA component: ptsG (ACK8NJ_14235); maltose/glucose PTS system EIICB component: malX (ACK8NJ_11140).
- CTP <=> CMP. CTP + H2O <=> CMP + Diphosphate (R00515, EC 3.6.1.65, 3.6.1.9, 3.6.1.-). Catalysed by nucleoside triphosphate diphosphatase: mazG; nucleoside triphosphate pyrophosphatase: yhdE (ACK8NJ_02385); (d)CTP diphosphatase: nudG (ACK8NJ_10430).
- CMP <=> Cytosine. CMP + H2O <=> Cytosine + D-Ribose 5-phosphate (R00510, EC 3.2.2.10). Catalysed by pyrimidine/purine-5'-nucleotide nucleosidase: ppnN.
- CMP <=> Cytidine. CMP + H2O <=> Cytidine + Orthophosphate (R00511, EC 3.1.3.5, 3.1.3.-). Catalysed by 5'-nucleotidase: nagD; 5'/3'-nucleotidase: surE; pyrimidine 5'-nucleotidase: yjjG (ACK8NJ_20045); 5'-nucleotidase / UDP-sugar diphosphatase: ushA.
- Cytidine <=> Uridine. Cytidine + H2O <=> Uridine + Ammonia (R01878, EC 3.5.4.5). Catalysed by cytidine deaminase: cdd (ACK8NJ_08540).
- Uridine <=> Uracil. Uridine + H2O <=> Uracil + D-Ribose (R01080, EC 3.2.2.8). Catalysed by pyrimidine-specific ribonucleoside hydrolase: rihA (ACK8NJ_16645); ribosylpyrimidine nucleosidase: rihB (ACK8NJ_08445); non-specific riboncleoside hydrolase: rihC (ACK8NJ_19715).
- Uracil <=> Cytosine. Cytosine + H2O <=> Uracil + Ammonia (R00974, EC 3.5.4.1). Catalysed by cytosine/creatinine deaminase: codA (ACK8NJ_18060).
- Uracil <=> Pseudouridine 5'-phosphate. Uracil + D-Ribose 5-phosphate <=> Pseudouridine 5'-phosphate + H2O (R01055, EC 4.2.1.70). Catalysed by pseudouridylate synthase: psuG (ACK8NJ_08430).
- Cytidine <=> Cytosine. Cytidine + H2O <=> Cytosine + D-Ribose (R02137, EC 3.2.2.8). Catalysed by pyrimidine-specific ribonucleoside hydrolase: rihA; ribosylpyrimidine nucleosidase: rihB; non-specific riboncleoside hydrolase: rihC.
- Cytidine <=> Cytosine. Cytidine + Orthophosphate <=> Cytosine + alpha-D-Ribose 1-phosphate (R02296, EC 2.4.2.2). Catalysed by purine/pyrimidine-nucleoside phosphorylase: ppnP.
- CMP <=> Cytidine. ATP + Cytidine <=> ADP + CMP (R00513, EC 2.7.1.48). Catalysed by uridine kinase: udk (ACK8NJ_08935).
- CMP <=> Cytidine. UTP + Cytidine <=> UDP + CMP (R00516). Catalysed by uridine kinase: udk.
- CMP <=> Cytidine. GTP + Cytidine <=> GDP + CMP (R00517, EC 2.7.1.48). Catalysed by uridine kinase: udk.
- CMP <=> Cytidine. dATP + Cytidine <=> dADP + CMP (R01548). Catalysed by uridine kinase: udk.
- CMP <=> Cytidine. dGTP + Cytidine <=> dGDP + CMP (R02091). Catalysed by uridine kinase: udk.
- CMP <=> Cytidine. dCTP + Cytidine <=> dCDP + CMP (R02371). Catalysed by uridine kinase: udk.
- CMP <=> Cytidine. dUTP + Cytidine <=> dUDP + CMP (R02372). Catalysed by uridine kinase: udk.
- CDP <=> CMP. ATP + CMP <=> ADP + CDP (R00512, EC 2.7.4.25). Catalysed by CMP/dCMP kinase: cmk (ACK8NJ_15320).
- dCTP <=> dCMP. dCTP + H2O <=> dCMP + Diphosphate (R01668, EC 3.6.1.65). Catalysed by (d)CTP diphosphatase: nudG.
- dCTP <=> dUTP. dCTP + H2O <=> dUTP + Ammonia (R02325, EC 3.5.4.13). Catalysed by dCTP deaminase: dcd (ACK8NJ_08940).
- dUDP <=> dUMP. ATP + dUMP <=> ADP + dUDP (R02098, EC 2.7.4.9). Catalysed by dTMP kinase: tmk.
- dUTP <=> UTP. UTP + Formate <=> dUTP + CO2 + H2O (R11635, EC 1.1.98.6). Catalysed by ribonucleoside-triphosphate reductase (formate): nrdD.
- CTP <=> dCTP. CTP + Formate <=> dCTP + CO2 + H2O (R11636, EC 1.1.98.6). Catalysed by ribonucleoside-triphosphate reductase (formate): nrdD.
- L-Serine <=> D-Serine (R00589, EC 5.1.1.10). Catalysed by amino-acid racemase: ygeA.
- D-Serine <=> Pyruvate. D-Serine <=> Pyruvate + Ammonia (R00221, EC 4.3.1.18). Catalysed by D-serine dehydratase: dsdA (ACK8NJ_06990).
- L-Serine <=> 5,10-Methylenetetrahydromethanopterin. L-Serine + 5,6,7,8-Tetrahydromethanopterin <=> 5,10-Methylenetetrahydromethanopterin + Glycine + H2O (R09099, EC 2.1.2.1). Catalysed by glycine hydroxymethyltransferase: glyA.
- D-Glycerate <=> 2-Hydroxy-3-oxopropanoate. D-Glycerate + NAD+ <=> 2-Hydroxy-3-oxopropanoate + NADH + H+ (R01745, EC 1.1.1.60). Catalysed by 2-hydroxy-3-oxopropionate reductase: garR (ACK8NJ_02960), glxR (ACK8NJ_17180).
- D-Glycerate <=> 2-Hydroxy-3-oxopropanoate. D-Glycerate + NADP+ <=> 2-Hydroxy-3-oxopropanoate + NADPH + H+ (R01747, EC 1.1.1.60). Catalysed by 2-hydroxy-3-oxopropionate reductase: garR, glxR.
- Chitin <=> N-Acetyl-D-glucosamine. Chitin + H2O <=> N-Acetyl-D-glucosamine + Chitin (R01206, EC 3.2.1.14). Catalysed by bifunctional chitinase/lysozyme: chiA (ACK8NJ_01945).
- Chitin <=> Chitobiose. Chitin + H2O <=> Chitobiose + Chitin (R02334, EC 3.2.1.14). Catalysed by bifunctional chitinase/lysozyme: chiA.
- Chitobiose <=> N-Acetyl-D-glucosamine. Chitobiose + H2O <=> 2 N-Acetyl-D-glucosamine (R00022, EC 3.2.1.52). Catalysed by beta-N-acetylhexosaminidase: nagZ (ACK8NJ_14205).
- Uroporphyrinogen I <=> Coproporphyrinogen I. Uroporphyrinogen I <=> Coproporphyrinogen I + 4 CO2 (R04972, EC 4.1.1.37). Catalysed by uroporphyrinogen decarboxylase: hemE.
- Heme <=> Heme O. Heme + H2O + trans,trans-Farnesyl diphosphate <=> Heme O + Diphosphate (R07411, EC 2.5.1.141). Catalysed by heme o synthase: cyoE (ACK8NJ_17610).
- Hydroxyproline <=> L-1-Pyrroline-3-hydroxy-5-carboxylate. Hydroxyproline + NAD+ <=> L-1-Pyrroline-3-hydroxy-5-carboxylate + NADH + H+ (R03291, EC 1.5.1.2). Catalysed by pyrroline-5-carboxylate reductase: proC.
- Hydroxyproline <=> L-1-Pyrroline-3-hydroxy-5-carboxylate. Hydroxyproline + NADP+ <=> L-1-Pyrroline-3-hydroxy-5-carboxylate + NADPH + H+ (R03293, EC 1.5.1.2). Catalysed by pyrroline-5-carboxylate reductase: proC.
- alpha-D-Ribose 1-phosphate <=> D-Ribose 5-phosphate (R01057, EC 5.4.2.2). Catalysed by phosphoglucomutase: pgm.
- UMP <=> UTP. UTP + H2O <=> UMP + Diphosphate (R00662, EC 3.6.1.9, 3.6.1.-). Catalysed by nucleoside triphosphate diphosphatase: mazG; nucleoside triphosphate pyrophosphatase: yhdE.
- UMP <=> Uridine. UMP + H2O <=> Uridine + Orthophosphate (R00963, EC 3.1.3.5, 3.1.3.-). Catalysed by 5'-nucleotidase: nagD; 5'/3'-nucleotidase: surE; pyrimidine 5'-nucleotidase: yjjG; 5'-nucleotidase / UDP-sugar diphosphatase: ushA.
- UMP <=> Uracil. UMP + Diphosphate <=> Uracil + 5-Phospho-alpha-D-ribose 1-diphosphate (R00966, EC 2.4.2.9). Catalysed by uracil phosphoribosyltransferase: upp (ACK8NJ_06350).
- UMP <=> Uridine. UTP + Uridine <=> UDP + UMP (R00967). Catalysed by uridine kinase: udk.
- UMP <=> Uridine. GTP + Uridine <=> GDP + UMP (R00968, EC 2.7.1.48). Catalysed by uridine kinase: udk.
- UMP <=> Uridine. ITP + Uridine <=> IDP + UMP (R00970). Catalysed by uridine kinase: udk.
- UMP <=> Uridine. dGTP + Uridine <=> dGDP + UMP (R01880). Catalysed by uridine kinase: udk.
- UMP <=> Uridine. dTTP + Uridine <=> dTDP + UMP (R02097). Catalysed by uridine kinase: udk.
- UMP <=> Uridine. dCTP + Uridine <=> dCDP + UMP (R02327). Catalysed by uridine kinase: udk.
- UMP <=> Uridine. dUTP + Uridine <=> dUDP + UMP (R02332). Catalysed by uridine kinase: udk.
- UMP <=> Uracil. UMP + H2O <=> Uracil + D-Ribose 5-phosphate (R12955, EC 3.2.2.10). Catalysed by pyrimidine/purine-5'-nucleotide nucleosidase: ppnN.
- Riboflavin <=> FMN. FMN + H2O <=> Riboflavin + Orthophosphate (R00548, EC 3.1.3.102, 3.1.3.2). Catalysed by 4-phytase / acid phosphatase: appA (ACK8NJ_15000); acid phosphatase (class B): aphA (ACK8NJ_21995); FMN hydrolase / 5-amino-6-(5-phospho-D-ribitylamino)uracil phosphatase: yigB.
- Thiamin diphosphate <=> Thiamin monophosphate. Thiamin diphosphate + H2O <=> Thiamin monophosphate + Orthophosphate (R00615, EC 3.6.1.-). Catalysed by ribosome biogenesis GTPase / thiamine phosphate phosphatase: rsgA.
- Thiamin diphosphate <=> Thiamin triphosphate. Thiamin diphosphate + ADP <=> Thiamin triphosphate + AMP (R11319, EC 2.7.4.3). Catalysed by adenylate kinase: adk.
- Inositol 1-phosphate <=> myo-Inositol. Inositol 1-phosphate + H2O <=> myo-Inositol + Orthophosphate (R01185, EC 3.1.3.25). Catalysed by myo-inositol-1(or 4)-monophosphatase: suhB.
- Menaquinone <=> Menaquinol. Menaquinone + H+ + NADH <=> Menaquinol + NAD+ (R02964, EC 1.6.5.2). Catalysed by NAD(P)H dehydrogenase (quinone): wrbA (ACK8NJ_14875); NAD(P)H dehydrogenase (quinone): qorB (ACK8NJ_20760).
- 2-Polyprenyl-6-methoxyphenol <=> 2-Polyprenyl-6-methoxy-1,4-benzoquinone. 2-Polyprenyl-6-methoxyphenol + Oxygen <=> 2-Polyprenyl-6-methoxy-1,4-benzoquinone + H2O (R08773, EC 1.14.13.-). Catalysed by 2-octaprenyl-6-methoxyphenol hydroxylase: ubiH.
- 2-Polyprenyl-6-methoxy-1,4-benzoquinone <=> 2-Polyprenyl-3-methyl-6-methoxy-1,4-benzoquinone. 2-Polyprenyl-6-methoxy-1,4-benzoquinone + S-Adenosyl-L-methionine <=> 2-Polyprenyl-3-methyl-6-methoxy-1,4-benzoquinone + S-Adenosyl-L-homocysteine (R08774). Catalysed by demethylmenaquinone methyltransferase / 2-methoxy-6-polyprenyl-1,4-benzoquinol methylase: ubiE.
- 2-Polyprenyl-3-methyl-6-methoxy-1,4-benzoquinone <=> 2-Polyprenyl-3-methyl-5-hydroxy-6-methoxy-1,4-benzoquinone. 2-Polyprenyl-3-methyl-6-methoxy-1,4-benzoquinone + Reduced acceptor + Oxygen <=> 2-Polyprenyl-3-methyl-5-hydroxy-6-methoxy-1,4-benzoquinone + Acceptor + H2O (R08775, EC 1.14.13.-). Catalysed by 3-demethoxyubiquinol 3-hydroxylase: ubiF.
- Links Ubiquinol and Ubiquinone. 2 Ubiquinol + Oxygen + 4 H+ <=> 2 Ubiquinone + 2 H2O + 4 H+ (R11325, EC 7.1.1.7). Catalysed by cytochrome bd ubiquinol oxidase subunit I: appC (ACK8NJ_15015), cydA (ACK8NJ_16235); cytochrome bd ubiquinol oxidase subunit II: appB (ACK8NJ_15010), cydB (ACK8NJ_16230).
- Links Ubiquinol and Ubiquinone. 2 Ubiquinol + Oxygen + 8 H+ <=> 2 Ubiquinone + 2 H2O + 8 H+ (R11335, EC 7.1.1.3). Catalysed by cytochrome o ubiquinol oxidase subunit I: cyoB (ACK8NJ_17595).
- meso-2,6-Diaminoheptanedioate <=> UDP-N-acetylmuramoyl-L-alanyl-gamma-D-glutamyl-meso-2,6-diaminopimelate. ATP + UDP-N-acetylmuramoyl-L-alanyl-D-glutamate + meso-2,6-Diaminoheptanedioate <=> ADP + Orthophosphate + UDP-N-acetylmuramoyl-L-alanyl-gamma-D-glutamyl-meso-2,6-diaminopimelate (R02788, EC 6.3.2.13). Catalysed by UDP-N-acetylmuramoyl-L-alanyl-D-glutamate--2,6-diaminopimelate ligase: murE (ACK8NJ_19425).
- UDP-N-acetylmuramoyl-L-alanyl-gamma-D-glutamyl-meso-2,6-diaminopimelate <=> UDP-N-acetylmuramoyl-L-alanyl-D-glutamyl-6-carboxy-L-lysyl-D-alanyl-D-alanine. ATP + UDP-N-acetylmuramoyl-L-alanyl-gamma-D-glutamyl-meso-2,6-diaminopimelate + D-Alanyl-D-alanine <=> ADP + Orthophosphate + UDP-N-acetylmuramoyl-L-alanyl-D-glutamyl-6-carboxy-L-lysyl-D-alanyl-D-alanine (R04617, EC 6.3.2.10). Catalysed by UDP-N-acetylmuramoyl-tripeptide--D-alanyl-D-alanine ligase: murF (ACK8NJ_19420).
- UDP-N-acetylmuramoyl-L-alanyl-D-glutamyl-6-carboxy-L-lysyl-D-alanyl-D-alanine <=> Undecaprenyl-diphospho-N-acetylmuramoyl-L-alanyl-D-glutamyl-meso-2,6-diaminopimeloyl-D-alanyl-D-alanine. UDP-N-acetylmuramoyl-L-alanyl-D-glutamyl-6-carboxy-L-lysyl-D-alanyl-D-alanine + di-trans,poly-cis-Undecaprenyl phosphate <=> UMP + Undecaprenyl-diphospho-N-acetylmuramoyl-L-alanyl-D-glutamyl-meso-2,6-diaminopimeloyl-D-alanyl-D-alanine (R05630, EC 2.7.8.13). Catalysed by phospho-N-acetylmuramoyl-pentapeptide-transferase: mraY (ACK8NJ_19415).
- Undecaprenyl-diphospho-N-acetylmuramoyl-L-alanyl-D-glutamyl-meso-2,6-diaminopimeloyl-D-alanyl-D-alanine <=> Undecaprenyl-diphospho-N-acetylmuramoyl-(N-acetylglucosamine)-L-alanyl-D-glutamyl-meso-2,6-diaminopimeloyl-D-alanyl-D-alanine. Undecaprenyl-diphospho-N-acetylmuramoyl-L-alanyl-D-glutamyl-meso-2,6-diaminopimeloyl-D-alanyl-D-alanine + UDP-N-acetyl-alpha-D-glucosamine <=> Undecaprenyl-diphospho-N-acetylmuramoyl-(N-acetylglucosamine)-L-alanyl-D-glutamyl-meso-2,6-diaminopimeloyl-D-alanyl-D-alanine + UDP (R05032, EC 2.4.1.227). Catalysed by UDP-N-acetylglucosamine--N-acetylmuramyl-(pentapeptide) pyrophosphoryl-undecaprenol N-acetylglucosamine transferase: murG (ACK8NJ_19400).
- UDP-glucose <=> D-Glucose 1-phosphate. UDP-glucose + H2O <=> UMP + D-Glucose 1-phosphate (R00287, EC 3.6.1.9). Catalysed by nucleoside triphosphate diphosphatase: mazG.
- Sucrose <=> D-Glucose + D-Fructose. Sucrose + H2O <=> D-Fructose + D-Glucose (R00801, EC 3.2.1.20, 3.2.1.26). Catalysed by alpha-glucosidase: malZ (ACK8NJ_17760); beta-fructofuranosidase: cscA (ACK8NJ_07005).
- alpha,alpha'-Trehalose 6-phosphate <=> alpha,alpha-Trehalose. alpha,alpha'-Trehalose 6-phosphate + H2O <=> alpha,alpha-Trehalose + Orthophosphate (R02778, EC 3.1.3.12). Catalysed by trehalose 6-phosphate phosphatase: otsB (ACK8NJ_09715).
- UDP-glucose <=> Cellulose. UDP-glucose + Cellulose <=> UDP + Cellulose (R02889, EC 2.4.1.12). Catalysed by cellulose synthase (UDP-forming): bcsA (ACK8NJ_00925).
- Cellobiose <=> D-Glucose. Cellobiose + H2O <=> 2 D-Glucose (R00306, EC 3.2.1.21). Catalysed by beta-glucosidase: bglX.
- Cellodextrin <=> Cellobiose. Cellodextrin + (n-2) H2O <=> (n-2) D-Glucose + Cellobiose (R02887, EC 3.2.1.21). Catalysed by beta-glucosidase: bglX.
- beta-D-Glucoside <=> D-Glucose. beta-D-Glucoside + H2O <=> D-Glucose + ROH (R03527, EC 3.2.1.21). Catalysed by beta-glucosidase: bglX.
- D-Glucarate <=> 5-Dehydro-4-deoxy-D-glucarate. D-Glucarate <=> 5-Dehydro-4-deoxy-D-glucarate + H2O (R02752, EC 4.2.1.40). Catalysed by glucarate dehydratase: gudD (ACK8NJ_05065).
- 5-Dehydro-4-deoxy-D-glucarate <=> 2-Hydroxy-3-oxopropanoate. 5-Dehydro-4-deoxy-D-glucarate <=> Pyruvate + 2-Hydroxy-3-oxopropanoate (R02754, EC 4.1.2.20). Catalysed by 2-dehydro-3-deoxyglucarate aldolase: garL.
- D-Glucarate <=> 2-Dehydro-3-deoxy-D-glucarate. D-Glucarate <=> 2-Dehydro-3-deoxy-D-glucarate + H2O (R08056, EC 4.2.1.40). Catalysed by glucarate dehydratase: gudD.
- 3-Dehydro-L-gulonate <=> (4R,5S)-4,5,6-Trihydroxy-2,3-dioxohexanoate. 3-Dehydro-L-gulonate + NAD+ <=> (4R,5S)-4,5,6-Trihydroxy-2,3-dioxohexanoate + NADH + H+ (R02637, EC 1.1.1.130). Catalysed by 3-dehydro-L-gulonate 2-dehydrogenase: yiaK (ACK8NJ_00695).
- 3-Dehydro-L-gulonate <=> (4R,5S)-4,5,6-Trihydroxy-2,3-dioxohexanoate. 3-Dehydro-L-gulonate + NADP+ <=> (4R,5S)-4,5,6-Trihydroxy-2,3-dioxohexanoate + NADPH + H+ (R02639, EC 1.1.1.130). Catalysed by 3-dehydro-L-gulonate 2-dehydrogenase: yiaK.
- 3-Dehydro-L-gulonate <=> 3-Dehydro-L-gulonate 6-phosphate. 3-Dehydro-L-gulonate + ATP <=> 3-Dehydro-L-gulonate 6-phosphate + ADP (R07127, EC 2.7.1.53). Catalysed by L-xylulokinase: lyxK (ACK8NJ_00670).
- L-Xylulose <=> L-Xylulose 5-phosphate. ATP + L-Xylulose <=> ADP + L-Xylulose 5-phosphate (R01901, EC 2.7.1.53). Catalysed by L-xylulokinase: lyxK.
- L-Xylulose <=> L-Xylulose 1-phosphate. ATP + L-Xylulose <=> ADP + L-Xylulose 1-phosphate (R01902, EC 2.7.1.5). Catalysed by rhamnulokinase: rhaB (ACK8NJ_22770).
- L-Xylulose 1-phosphate <=> Glycolaldehyde. L-Xylulose 1-phosphate <=> Glycerone phosphate + Glycolaldehyde (R01785, EC 4.1.2.19). Catalysed by rhamnulose-1-phosphate aldolase: rhaD (ACK8NJ_22780).
- L-Arabinose <=> L-Ribulose (R01761, EC 5.3.1.4). Catalysed by L-arabinose isomerase: araA (ACK8NJ_19550).
- O-Succinyl-L-homoserine <=> 2-Oxobutanoate. O-Succinyl-L-homoserine + H2O <=> 2-Oxobutanoate + Succinate + Ammonia (R00999, EC 2.5.1.48). Catalysed by cystathionine gamma-synthase: metB.
- O-Succinyl-L-homoserine <=> L-Homocysteine. O-Succinyl-L-homoserine + Hydrogen sulfide <=> L-Homocysteine + Succinate (R01288, EC 2.5.1.48). Catalysed by cystathionine gamma-synthase: metB.
- 3-Hydroxyanthranilate <=> Cinnavalininate. 2 3-Hydroxyanthranilate + 4 Oxygen <=> Cinnavalininate + 2 Superoxide + 2 Hydrogen peroxide + 2 H+ (R02670, EC 1.11.1.21, 1.11.1.6). Catalysed by catalase: katE (ACK8NJ_10565); catalase-peroxidase: katG.
- Nicotinate D-ribonucleotide <=> Nicotinate. Nicotinate D-ribonucleotide + Diphosphate + ADP + Orthophosphate <=> Nicotinate + 5-Phospho-alpha-D-ribose 1-diphosphate + ATP + H2O + H+ (R01724, EC 6.3.4.21). Catalysed by nicotinate phosphoribosyltransferase: pncB (ACK8NJ_15215).
- Nicotinate <=> Nicotinamide. Nicotinamide + H2O <=> Nicotinate + Ammonia (R01268, EC 3.5.1.19). Catalysed by nicotinamidase/pyrazinamidase: pncA (ACK8NJ_10385).
- Nicotinate D-ribonucleotide <=> Deamino-NAD+. Deamino-NAD+ + H2O <=> AMP + Nicotinate D-ribonucleotide (R03004, EC 3.6.1.22, 3.6.1.9). Catalysed by NAD+ diphosphatase: nudC (ACK8NJ_22325); nucleoside triphosphate diphosphatase: mazG.
- Nicotinate D-ribonucleotide <=> Nicotinate D-ribonucleoside. Nicotinate D-ribonucleotide + H2O <=> Nicotinate D-ribonucleoside + Orthophosphate (R03346, EC 3.1.3.5). Catalysed by 5'-nucleotidase: nagD; 5'/3'-nucleotidase: surE; 5'-nucleotidase / UDP-sugar diphosphatase: ushA.
- Nicotinate D-ribonucleoside <=> Nicotinate. Nicotinate D-ribonucleoside + Orthophosphate <=> Nicotinate + alpha-D-Ribose 1-phosphate + H+ (R02295, EC 2.4.2.1). Catalysed by purine-nucleoside phosphorylase: xapA; purine-nucleoside phosphorylase: deoD.
- NAD+ <=> NADP+. ATP + NAD+ <=> ADP + NADP+ (R00104, EC 2.7.1.23). Catalysed by NAD+ kinase: nadK (ACK8NJ_05735).
- NAD+ <=> NADP+. NADPH + NAD+ <=> NADP+ + NADH (R00112, EC 1.6.1.1). Catalysed by NAD(P) transhydrogenase: sthA (ACK8NJ_22490).
- NAD+ <=> Nicotinamide. NAD+ + Histone N6-acetyl-L-lysine + H2O <=> Nicotinamide + Histone-L-lysine + O-Acetyl-ADP-ribose + H+ (R10633, EC 2.3.1.286). Catalysed by NAD-dependent protein deacetylase/lipoamidase: cobB (ACK8NJ_14140).
- NAD+ <=> Nicotinamide. NAD+ + Protein N6-acetyl-L-lysine + H2O <=> Nicotinamide + Protein lysine + O-Acetyl-ADP-ribose + H+ (R10634, EC 2.3.1.286). Catalysed by NAD-dependent protein deacetylase/lipoamidase: cobB.
- NAD+ <=> NADP+. NADPH + NAD+ + H+ <=> NADP+ + NADH + H+ (R13176, EC 7.1.1.1). Catalysed by proton-translocating NAD(P)+ transhydrogenase subunit beta: pntB (ACK8NJ_11235).
- dGDP <=> dGTP. dGTP + Pyruvate <=> dGDP + Phosphoenolpyruvate (R01858, EC 2.7.1.40). Catalysed by pyruvate kinase: pyk, pykF.
